One subsystem of 1196180.3 (emmamglass/PATHGENN), a genome-scale metabolic model of Listeria monocytogenes serotype 1/2a str. 02-5993: 6 reactions and 1 gene.
The model file names no subsystems; reactions are grouped by the subsystem or pathway that their identifiers have in BiGG, VMH, KEGG or MetaCyc, so a group may be only a fragment of its pathway.
Gene identifiers with a prefix, such as lmn:LM5578_2191, appear to be sequence matches in KEGG and can belong to other species.

- 2-(2'-Methylthio)ethylmalate <-> 3-(2'-Methylthio)ethylmalate in the cytosol. 2-(2'-methylthio)ethylmalate hydroxymutase (EC 5.4.4.-), encoded by lmn:LM5578_2191.
- 2-(7'-Methylthio)heptylmalate <-> 3-(7'-Methylthio)heptylmalate in the cytosol. 2-(3'-methylthio)heptylmalate hydroxymutase (EC 5.4.4.-), encoded by lmn:LM5578_2191.
- 2-(4'-Methylthio)butylmalate <-> 3-(4'-Methylthio)butylmalate in the cytosol. 2-(3'-methylthio)butylmalate hydroxymutase (EC 5.4.4.-), encoded by lmn:LM5578_2191.
- 2-(5'-Methylthio)pentylmalate <-> 3-(5'-Methylthio)pentylmalate in the cytosol. 2-(3'-methylthio)pentylmalate hydroxymutase (EC 5.4.4.-), encoded by lmn:LM5578_2191.
- 2-(6'-Methylthio)hexylmalate <-> 3-(6'-Methylthio)hexylmalate in the cytosol. 2-(3'-methylthio)hexylmalate hydroxymutase (EC 5.4.4.-), encoded by lmn:LM5578_2191.
- 2-(3'-Methylthio)propylmalate <-> 3-(3'-Methylthio)propylmalate in the cytosol. 2-(3'-methylthio)propylmalate hydroxymutase (EC 5.4.4.-), encoded by lmn:LM5578_2191.

Subsystem: Glucosinolate biosynthesis